2702.511 (emmamglass/bacterialvaginosis_interactions): Phenylalanine, tyrosine and tryptophan biosynthesis
Organism: Gardnerella vaginalis
14 reactions and 15 genes.
The model file names no subsystems; reactions are grouped by the subsystem or pathway that their identifiers have in BiGG, VMH, KEGG or MetaCyc, so a group may be only a fragment of its pathway.
Identifiers like gvg:HMPREF0421_20764 are KEGG genes, often of other species, which seem to stand in for this genome's matching genes.

reaction | equation | compartment | EC | gene rule | PMID
rxn27110_c: Shikimate 5-Dehydrogenase | Shikimate + NADP ⇌ 3-Dehydroshikimate + NADPH + H+ | cytosol | 1.1.1.25, 1.1.1.282 | gvg:HMPREF0421_20764 or ptp:RCA23_c30470 | -
rxn30580_c: 3-DEHYDROQUINATE-DEHYDRATASE-RXN | 5-Dehydroquinate ⇌ H2O + 3-Dehydroshikimate | cytosol | 4.2.1.10 | gvh:HMPREF9231_0451 | -
rxn38274_c: ANPRT | Anthranilate + PRPP → N-5-phosphoribosyl-anthranilate + PPi + H+ | cytosol | 2.4.2.18 | daa:AKL17_1428 | -
rxn02508_c: N-(5-Phospho-beta-D-ribosyl)anthranilate ketol-isomerase | N-5-phosphoribosyl-anthranilate ⇌ 1-(2-carboxyphenylamino)-1-deoxyribulose 5-phosphate | cytosol | 5.3.1.24 | - | -
rxn02507_c: 1-(2-Carboxyphenylamino)-1-Deoxy-D-Ribulose-5-Phosphate Carboxy-Lyase(Cyclizing) | 1-(2-carboxyphenylamino)-1-deoxyribulose 5-phosphate + H+ → H2O + CO2 + Indoleglycerol phosphate | cytosol | 4.1.1.48 | - | -
rxn19253_c: L-Arogenate hydro-lyase (decarboxylating) | Pretyrosine + H+ → H2O + CO2 + L-Phenylalanine | cytosol | 4.2.1.51, 4.2.1.91 | gvg:HMPREF0421_21122 or vow:A9237_17550 or bbay:A4V04_08065 or exm:U719_06275 or vbr:A6E01_16510 | -
rxn38710_c: ATP:shikimate 3-phosphotransferase | ATP + Shikimate ⇌ 3-phosphoshikimate + ADP + H+ | cytosol | 2.7.1.71 | gvg:HMPREF0421_21086 | -
rxn33166_c: 3-Phosphoshikimate 1-Carboxyvinyltransferase | Phosphoenolpyruvate + 3-phosphoshikimate → Phosphate + 5-O--1-Carboxyvinyl-3-phosphoshikimate | cytosol | 2.5.1.19 | gvh:HMPREF9231_0977 | -
rxn32460_c: Chorismate Synthase | 5-O--1-Carboxyvinyl-3-phosphoshikimate → Chorismate + Phosphate | cytosol | 4.2.3.5 | gvh:HMPREF9231_0449 | -
rxn33299_c: Chorismate Mutase | Chorismate → Prephenate | cytosol | 5.4.99.5 | gvg:HMPREF0421_21122 or gvh:HMPREF9231_1339 | -
rxn33346_c: Prephenate Dehydratase | Prephenate + H+ → H2O + CO2 + Phenylpyruvate | cytosol | 4.2.1.51, 4.2.1.91 | gvg:HMPREF0421_21122 or vow:A9237_17550 or bbay:A4V04_08065 or exm:U719_06275 or vbr:A6E01_16510 | -
rxn33078_c: Prephenate Dehydrogenase | NAD + Prephenate → NADH + CO2 + p-hydroxyphenylpyruvate | cytosol | 1.3.1.12 | gvg:HMPREF0421_21121 | -
rxn38069_c: Dahpsyn-Rxn.N | H2O + Phosphoenolpyruvate + D-Erythrose4-phosphate → Phosphate + DAHP | cytosol | 2.5.1.54, 4.1.2.15 | gvg:HMPREF0421_20347 | -
rxn32559_c: 3-Dehydroquinate-Synthase-Rxn.D | DAHP → 5-Dehydroquinate + Phosphate | cytosol | 4.2.3.4 | gvg:HMPREF0421_21086 | -

Genes: gvg:HMPREF0421_20764, ptp:RCA23_c30470, gvh:HMPREF9231_0449, daa:AKL17_1428, gvg:HMPREF0421_21122, vow:A9237_17550, bbay:A4V04_08065, exm:U719_06275, vbr:A6E01_16510, gvh:HMPREF9231_1339, gvg:HMPREF0421_21086, gvg:HMPREF0421_20347, gvg:HMPREF0421_21121, gvh:HMPREF9231_0977, gvh:HMPREF9231_0451